One subsystem of L_lactis_fbc_delGLNS_delGLUSx_delGLUSy (behzadk/ParaGEM), a genome-scale metabolic model of an organism or community that the file does not name: 35 reactions and 17 genes.
The model file names no subsystems; reactions are grouped by the subsystem or pathway that their identifiers have in BiGG, VMH, KEGG or MetaCyc, so a group may be only a fragment of its pathway.

reaction | equation | compartment | EC | gene rule | PMID
Acetaldehyde reversible transport | Acetaldehyde [extracellular space] <=> Acetaldehyde [cytosol] | several | - | none (spontaneous) | -
Acetate reversible transport via proton symport | Acetate [extracellular space] + H+ [extracellular space] <=> Acetate [cytosol] + H+ [cytosol] | several | - | - | -
L alanine reversible transport via proton symport | L-Alanine [extracellular space] + H+ [extracellular space] <=> L-Alanine [cytosol] + H+ [cytosol] | several | - | AAK04453_1 | -
D arabinose reversible transport | D Arabinose [extracellular space] <=> D Arabinose [cytosol] | several | - | - | -
L arganine reversible transport via proton symport | L-Arginine [extracellular space] + H+ [extracellular space] => L-Arginine [cytosol] + H+ [cytosol] | several | - | AAK04209_1 | -
Butyrate transport via proton symport, reversible | Butyrate (n-C4:0) [extracellular space] + H+ [extracellular space] <=> Butyrate (n-C4:0) [cytosol] + H+ [cytosol] | several | - | - | -
CO2 transporter via diffusion | CO2 [extracellular space] <=> CO2 [cytosol] | several | - | none (spontaneous) | -
M-diaminopimelic acid ABC transport | ATP [cytosol] + H2O [cytosol] + Meso-2,6-Diaminoheptanedioate [extracellular space] => Meso-2,6-Diaminoheptanedioate [cytosol] + ADP [cytosol] + H+ [cytosol] + Phosphate [cytosol] | several | - | - | -
Deoxyribose transport via ABC system | ATP [cytosol] + H2O [cytosol] + Deoxyribose [extracellular space] => ADP [cytosol] + H+ [cytosol] + Phosphate [cytosol] + Deoxyribose [cytosol] | several | - | AAK05733_1 and AAK05734_1 and AAK05735_1 and AAK05736_1 | -
Glyceraldehyde facilitated diffusion | D-Glyceraldehyde [extracellular space] <=> D-Glyceraldehyde [cytosol] | several | - | AAK05342_1 | -
Glycolate transport via proton symport, reversible | Glycolate [extracellular space] + H+ [extracellular space] <=> Glycolate [cytosol] + H+ [cytosol] | several | - | - | -
Glycerol transport via channel | Glycerol [cytosol] <=> Glycerol [extracellular space] | several | - | AAK05342_1 or AAK06146_1 | -
Glycine reversible transport via proton symport | Glycine [extracellular space] + H+ [extracellular space] <=> Glycine [cytosol] + H+ [cytosol] | several | - | AAK04453_1 | -
Guanine reversible transport via proton symport | Guanine [extracellular space] + H+ [extracellular space] => Guanine [cytosol] + H+ [cytosol] | several | - | AAK05829_1 | -
H2O transport via diffusion | H2O [extracellular space] <=> H2O [cytosol] | several | - | none (spontaneous) | -
H2St | Hydrogen sulfide [extracellular space] <=> Hydrogen sulfide [cytosol] | several | - | none (spontaneous) | -
Hypoxanthine reversible transport via proton symport | H+ [extracellular space] + Hypoxanthine [extracellular space] => H+ [cytosol] + Hypoxanthine [cytosol] | several | - | AAK05829_1 | -
Potassium reversible transport  via proton symport | H+ [extracellular space] + Potassium [extracellular space] => H+ [cytosol] + Potassium [cytosol] | several | - | AAK04721_1 | -
Lactose transport via proton symport | H+ [extracellular space] + Lactose [extracellular space] <=> H+ [cytosol] + Lactose [cytosol] | several | - | - | -
L lactate reversible transport via proton symport | H+ [extracellular space] + L-Lactate [extracellular space] <=> H+ [cytosol] + L-Lactate [cytosol] | several | - | AAK05637_1 | -
L lysine reversible transport via proton symport | H+ [extracellular space] + L-Lysine [extracellular space] => H+ [cytosol] + L-Lysine [cytosol] | several | - | AAK06291_1 | -
Melibiose transport in via symport | H+ [extracellular space] + Melibiose [extracellular space] => H+ [cytosol] + Melibiose [cytosol] | several | - | - | -
Sodium proton antiporter (H:NA is 1.5) | 2 Sodium [cytosol] + 3 H+ [extracellular space] => 3 H+ [cytosol] + 2 Sodium [extracellular space] | several | - | AAK04481_1 | -
Ammonia reversible transport | Ammonium [extracellular space] <=> Ammonium [cytosol] | several | - | AAK05690_1 (can also be spontaneous) | -
NMN permease | NMN [extracellular space] => NMN [cytosol] | several | - | - | -
O2 transport  diffusion | O2 [extracellular space] <=> O2 [cytosol] | several | - | none (spontaneous) | -
Pantothenate reversible transport via proton symport | H+ [extracellular space] + (R)-Pantothenate [extracellular space] <=> H+ [cytosol] + (R)-Pantothenate [cytosol] | several | - | - | -
Pantothenate sodium symporter | Sodium [extracellular space] + (R)-Pantothenate [extracellular space] <=> Sodium [cytosol] + (R)-Pantothenate [cytosol] | several | - | - | -
L proline reversible transport via proton symport | H+ [extracellular space] + L-Proline [extracellular space] <=> H+ [cytosol] + L-Proline [cytosol] | several | - | AAK04907_1 | -
Pyruvate transport in via proton symport | H+ [extracellular space] + Pyruvate [extracellular space] <=> H+ [cytosol] + Pyruvate [cytosol] | several | - | AAK05637_1 | -
Spermidine transport out via proton antiport | Spermidine [cytosol] + H+ [extracellular space] => H+ [cytosol] + Spermidine [extracellular space] | several | - | AAK04221_1 | -
Succinate transport via proton symport | H+ [extracellular space] + Succinate [extracellular space] <=> H+ [cytosol] + Succinate [cytosol] | several | - | - | -
Thiamine transport in via proton symport | H+ [extracellular space] + Thiamin [extracellular space] => H+ [cytosol] + Thiamin [cytosol] | several | - | - | -
Urea transport via facilitate diffusion | Urea [extracellular space] <=> Urea [cytosol] | several | - | AAK05342_1 | -
Xanthine reversible transport | Xanthine [extracellular space] <=> Xanthine [cytosol] | several | - | AAK05245_1 | -

Genes: AAK04453_1, AAK04209_1, AAK05733_1, AAK05734_1, AAK05735_1, AAK05736_1, AAK05342_1, AAK06146_1, AAK05829_1, AAK04721_1, AAK05637_1, AAK06291_1, AAK04481_1, AAK05690_1, AAK04907_1, AAK04221_1, AAK05245_1

Subsystem: Transport, extracellular